Channel-type facilitator in an organism or community that the file does not name
Subsystem of SRR9220342.asm1 (Gibbons-Lab/2021_microbiome_course_data), a genome-scale metabolic model of an organism or community that the file does not name. It holds 3 reactions and 10 genes.
The model file names no subsystems; reactions are grouped by the subsystem or pathway that their identifiers have in BiGG, VMH, KEGG or MetaCyc, so a group may be only a fragment of its pathway.

reaction | equation | compartment | EC | gene rule | PMID
Kt3r: Potassium transport out via proton antiport | H+ [extracellular space] + Potassium [cytosol] -> H+ [cytosol] + Potassium [extracellular space] | several | - | k141_10_30 | -
NARK: Nitrite transport, extracellular | Nitrite [cytosol] <-> Nitrite [extracellular space] | several | - | k141_124_31 or k141_136_42 or k141_243_22 or k141_243_3 or k141_62_5 | -
r2465_1: Cation Diffusion Facilitator (Cdf) Tcdb:2.A.4.2.3 | Zinc [extracellular space] -> Zinc [cytosol] | several | - | k141_148_46 or k141_195_52 or k141_33_27 or k141_35_29 | -

Genes: k141_10_30, k141_124_31, k141_136_42, k141_243_22, k141_243_3, k141_62_5, k141_148_46, k141_195_52, k141_33_27, k141_35_29